One subsystem of iCre1355_hetero (FarukEfe/McMasterU-iGEM-2025-Modelling), a genome-scale metabolic model of Chlamydomonas reinhardtii: 19 reactions and 15 genes.

reaction | equation | compartment | EC | gene rule | PMID
10-Formyltetrahydrofolate:L-glutamate ligase (ADP-forming) | ATP + 10-Formyltetrahydrofolate + L-Glutamate => ADP + Phosphate + 10-Formyltetrahydrofolyl L-glutamate | mitochondria | 6.3.2.17 | Cre05.g239100.t1.1 or Cre05.g239067.t1.1 | -
chorismate:L-glutamine aminotransferase | chorismate + L-Glutamine => 4-Amino-4-deoxychorismate + L-Glutamate | cytosol | 2.6.1.85 | Cre14.g620300.t1.2 and Cre03.g181400.t1.1 | -
4-amino-4-deoxychorismate pyruvate-lyase | 4-Amino-4-deoxychorismate => 4-Aminobenzoate + Pyruvate + H+ | cytosol | 4.1.3.38 | Cre13.g576400.t1.2 | -
2-Amino-4-hydroxy-6-hydroxymethyl-7,8-dihydropteridine:4-aminobenzoate 2-amino-4-hydroxydihydropteridine-6-methenyltransferase | 2-Amino-4-hydroxy-6-hydroxymethyl-7,8-dihydropteridine + 4-Aminobenzoate => Dihydropteroate + H2O | cytosol | - | Cre10.g428550.t1.2 | -
7,8-dihydropteroate:L-glutamate ligase (ADP-forming) | ATP + Dihydropteroate + L-Glutamate => ADP + Phosphate + 7,8-Dihydrofolate + H+ | cytosol | 6.3.2.12, 6.3.2.17 | Cre03.g176800.t1.1 | -
2-Amino-4-hydroxy-6-hydroxymethyl-7,8-dihydropteridine-diphosphate:4-aminobenzoate 2-amino-4-hydroxydihydropteridine-6-methenyltransferase | 2-Amino-7,8-dihydro-4-hydroxy-6-(diphosphooxymethyl)pteridine + 4-Aminobenzoate => Diphosphate + Dihydropteroate + H+ | cytosol | 2.5.1.15 | Cre10.g428550.t1.2 | -
10-Formyltetrahydrofolate:L-glutamate ligase (ADP-forming) | ATP + 10-Formyltetrahydrofolate + L-Glutamate => ADP + Phosphate + 10-Formyltetrahydrofolyl L-glutamate | cytosol | 6.3.2.17 | Cre03.g176800.t1.1 | -
Tetrahydrofolate:L-glutamate gamma-ligase (ADP-forming) | ATP + 5,6,7,8-Tetrahydrofolate + L-Glutamate => ADP + Phosphate + Tetrahydrofolyl-[Glu](2) | cytosol | 6.3.2.17 | Cre03.g176800.t1.1 | -
gamma-glutamyl hydrolase | Tetrahydrofolyl-[Glu](2) + H2O => L-Glutamate + 5,6,7,8-Tetrahydrofolate + H+ | cytosol | 3.4.17.11 | Cre06.g275050.t1.1 | -
Dihydrofolate:NAD+ oxidoreductase | Folate + Nicotinamide adenine dinucleotide - reduced + H+ => 7,8-Dihydrofolate + Nicotinamide adenine dinucleotide | cytosol | 1.5.1.3 | Cre17.g715900.t1.2 | -
GTP 7,8-8,9-dihydrolase | GTP + H2O => 2-Amino-4-hydroxy-6-(erythro-1,2,3-trihydroxypropyl)dihydropteridinetriphosphate + Formate + 2 H+ | cytosol | 3.5.4.16 | Cre09.g393913.t1.1 | -
2-Amino-4-hydroxy-6-(erythro-1,2,3-trihydroxypropyl) dihydropteridine triphosphate phosphohydrolase (alkaline optimum) | 2-Amino-4-hydroxy-6-(erythro-1,2,3-trihydroxypropyl)dihydropteridinetriphosphate + 3 H2O => 2-Amino-4-hydroxy-6-(D-erythro-1,2,3-trihydroxypropyl)-7,8-dihydropteridine + 3 Phosphate + H+ | cytosol | 3.1.3.1 | Cre05.g239850.t1.1 or Cre05.g239850.t2.1 or Cre05.g239850.t3.1 | -
2-Amino-4-hydroxy-6-(D-erythro-1,2,3-trihydroxypropyl)-7,8-dihydropteridine glycolaldehyde-lyase | 2-Amino-4-hydroxy-6-(D-erythro-1,2,3-trihydroxypropyl)-7,8-dihydropteridine <=> Glycolaldehyde + 2-Amino-4-hydroxy-6-hydroxymethyl-7,8-dihydropteridine | cytosol | - | Cre02.g097450.t1.2 | -
ATP:2-amino-4-hydroxy-6-hydroxymethyl-7,8-dihydropteridine 6'-pyrophosphotransferase | ATP + 2-Amino-4-hydroxy-6-hydroxymethyl-7,8-dihydropteridine => AMP + 2-Amino-7,8-dihydro-4-hydroxy-6-(diphosphooxymethyl)pteridine | cytosol | - | Cre09.g393913.t1.1 | -
Dihydroneopterin triphosphate pyrophosphatase | 2-Amino-4-hydroxy-6-(erythro-1,2,3-trihydroxypropyl)dihydropteridinetriphosphate + H2O => Dihydroneopterin phosphate + Diphosphate | cytosol | 3.6.1.67 | Cre03.g184400.t1.2 | -
Dihydroneopterin monophosphate dephosphorylase | Dihydroneopterin phosphate + H2O => 2-Amino-4-hydroxy-6-(D-erythro-1,2,3-trihydroxypropyl)-7,8-dihydropteridine + Phosphate | cytosol | 3.6.1, 3.6.1.- | Cre03.g184400.t1.2 | -
5,6,7,8-Tetrahydrofolate:NAD+ oxidoreductase | Folate + 2 Nicotinamide adenine dinucleotide - reduced + 2 H+ => 5,6,7,8-Tetrahydrofolate + 2 Nicotinamide adenine dinucleotide | cytosol | 1.5.1.3 | Cre17.g715900.t1.2 | -
5,6,7,8-Tetrahydrofolate:NADP+ oxidoreductase | Folate + 2 Nicotinamide adenine dinucleotide phosphate - reduced + 2 H+ => 5,6,7,8-Tetrahydrofolate + 2 Nicotinamide adenine dinucleotide phosphate | cytosol | 1.5.1.3 | Cre17.g715900.t1.2 | -
Tetrahydrofolate:L-glutamate gamma-ligase (ADP-forming) | ATP + 5,6,7,8-Tetrahydrofolate + L-Glutamate => ADP + Phosphate + Tetrahydrofolyl-[Glu](2) | mitochondria | - | Cre05.g239067.t1.1 | -

Genes: Cre02.g097450.t1.2, Cre03.g176800.t1.1, Cre05.g239100.t1.1, Cre05.g239067.t1.1, Cre13.g576400.t1.2, Cre14.g620300.t1.2, Cre03.g181400.t1.1, Cre05.g239850.t1.1, Cre05.g239850.t2.1, Cre05.g239850.t3.1, Cre17.g715900.t1.2, Cre10.g428550.t1.2, Cre03.g184400.t1.2, Cre09.g393913.t1.1, Cre06.g275050.t1.1

Subsystem: Folate biosynthesis